A KEGG organism pathway
Organism: Yersinia hibernica LC20 (Prokaryotes > Bacteria > Enterobacteria > Yersinia)
Derived from the reference map by orthology, which does not show that the pathway is active here.
Only part of this genome's gene assignments is listed here. (part 7 of 9)

[Further reactions]
* 2-Oxoglutarate <=> Succinyl-CoA. 2-Oxoglutarate + CoA + NAD+ <=> Succinyl-CoA + CO2 + NADH + H+ (R08549, EC 1.2.1.105). Catalysed by 2-oxoglutarate dehydrogenase E1 component: LC20_01682; dihydrolipoyl dehydrogenase: lpdA, LC20_05121; 2-oxoglutarate dehydrogenase E2 component (dihydrolipoamide succinyltransferase): LC20_01683.
* D-Glutamate <=> D-Glutamine. D-Glutamine + H2O <=> D-Glutamate + Ammonia (R01579, EC 3.5.1.2). Catalysed by glutaminase: LC20_00859, LC20_01025, LC20_02311.
* L-Glutamine <=> D-Glutamine (R00579, EC 5.1.1.10). Catalysed by amino-acid racemase: LC20_03756.
* Long-chain acyl-[acyl-carrier protein] <=> 5'-Methylthioadenosine. Acyl-[acyl-carrier protein] + S-Adenosyl-L-methionine <=> Acyl-carrier protein + 5'-Methylthioadenosine + N-Acyl-L-homoserine lactone (R08940, EC 2.3.1.184). Catalysed by acyl homoserine lactone synthase: LC20_03387, LC20_06247, LC20_06258.
* 2-Methylprop-2-enoyl-CoA <=> (S)-3-Hydroxyisobutyryl-CoA. 2-Methylprop-2-enoyl-CoA + H2O <=> (S)-3-Hydroxyisobutyryl-CoA (R04224, EC 4.2.1.17). Catalysed by 3-hydroxyacyl-CoA dehydrogenase / enoyl-CoA hydratase / 3-hydroxybutyryl-CoA epimerase: fadJ; 3-hydroxyacyl-CoA dehydrogenase / enoyl-CoA hydratase / 3-hydroxybutyryl-CoA epimerase / enoyl-CoA isomerase: LC20_04964.
* (9Z,12Z,15Z)-Octadecatrienoic acid <=> Phosphatidylcholine. Phosphatidylcholine + H2O <=> 1-Acyl-sn-glycero-3-phosphocholine + (9Z,12Z,15Z)-Octadecatrienoic acid (R07859, EC 3.1.1.4). Catalysed by phospholipase A1/A2: LC20_05038.
* (9Z,12Z,15Z)-Octadecatrienoic acid <=> Phosphatidylcholine. Phosphatidylcholine + H2O <=> 2-Acyl-sn-glycero-3-phosphocholine + (9Z,12Z,15Z)-Octadecatrienoic acid (R07860, EC 3.1.1.32). Catalysed by phospholipase A1/A2: LC20_05038.
* D-Phenylalanine <=> Phenylpyruvate. D-Phenylalanine + H2O + Quinone <=> Phenylpyruvate + Ammonia + Hydroquinone (R01374, EC 1.4.5.1). Catalysed by D-amino-acid dehydrogenase: LC20_02500.
* 2-Phenylacetamide <=> Phenylacetic acid. 2-Phenylacetamide + H2O <=> Phenylacetic acid + Ammonia (R02540, EC 3.5.1.4). Catalysed by amidase: LC20_04319.
* L-Phenylalanine <=> N-Acetyl-L-phenylalanine. Acetyl-CoA + L-Phenylalanine <=> CoA + N-Acetyl-L-phenylalanine (R00693, EC 2.3.1.53). Catalysed by L-phenylalanine/L-methionine N-acetyltransferase: LC20_00219.
* Itaconate <=> Itaconyl-CoA. ATP + Itaconate + CoA <=> ADP + Orthophosphate + Itaconyl-CoA (R02404, EC 6.2.1.5). Catalysed by succinyl-CoA synthetase alpha subunit: LC20_01685; succinyl-CoA synthetase beta subunit: LC20_01684.
* Glycerone phosphate <=> Methylglyoxal. Glycerone phosphate <=> Methylglyoxal + Orthophosphate (R01016, EC 4.2.3.3). Catalysed by methylglyoxal synthase: LC20_03401.
* 2-Deoxy-5-keto-D-gluconic acid 6-phosphate <=> 2-Deoxy-5-keto-D-gluconic acid. 2-Deoxy-5-keto-D-gluconic acid + ATP <=> 2-Deoxy-5-keto-D-gluconic acid 6-phosphate + ADP (R05661, EC 2.7.1.92). Catalysed by 5-dehydro-2-deoxygluconokinase: iolC (LC20_00214).
* D-Ribulose 5-phosphate <=> D-Ribulose. ATP + D-Ribulose <=> ADP + D-Ribulose 5-phosphate (R01526, EC 2.7.1.16). Catalysed by L-ribulokinase: LC20_07765.
* GTP <=> GMP. GTP + H2O <=> GMP + Diphosphate (R00426, EC 3.6.1.9). Catalysed by nucleoside triphosphate diphosphatase: LC20_04415.
* GTP <=> Guanosine 3'-diphosphate 5'-triphosphate. ATP + GTP <=> AMP + Guanosine 3'-diphosphate 5'-triphosphate (R00429, EC 2.7.6.5). Catalysed by GTP pyrophosphokinase: LC20_04417; GTP diphosphokinase / guanosine-3',5'-bis(diphosphate) 3'-diphosphatase: LC20_05226.
* Guanosine 3'-diphosphate 5'-triphosphate <=> Guanosine 3',5'-bis(diphosphate). Guanosine 3'-diphosphate 5'-triphosphate + H2O <=> Guanosine 3',5'-bis(diphosphate) + Orthophosphate (R03409, EC 3.6.1.11, 3.6.1.40). Catalysed by exopolyphosphatase / guanosine-5'-triphosphate,3'-diphosphate pyrophosphatase: LC20_04032, LC20_05079.
* Guanosine 3',5'-bis(diphosphate) <=> GDP. Guanosine 3',5'-bis(diphosphate) + H2O <=> GDP + Diphosphate (R00336, EC 3.1.7.2). Catalysed by GTP diphosphokinase / guanosine-3',5'-bis(diphosphate) 3'-diphosphatase: LC20_05226.
* GDP <=> GTP. GTP + Pyruvate <=> GDP + Phosphoenolpyruvate (R00430, EC 2.7.1.40). Catalysed by pyruvate kinase: pyk, LC20_02925.
* GTP <=> 3',5'-Cyclic GMP. GTP <=> 3',5'-Cyclic GMP + Diphosphate (R00434, EC 4.6.1.1). Catalysed by adenylate cyclase, class 1: LC20_05054; adenylate cyclase, class 2: cyaB (LC20_01838).
* 3',5'-Cyclic GMP <=> GMP. 3',5'-Cyclic GMP + H2O <=> GMP (R01234, EC 3.1.4.17). Catalysed by 3',5'-cyclic-nucleotide phosphodiesterase: LC20_01666.
* GMP <=> Guanosine. ATP + Guanosine <=> ADP + GMP (R01228, EC 2.7.1.73). Catalysed by inosine kinase: LC20_01465.
* Guanine <=> GMP. GMP + Diphosphate <=> Guanine + 5-Phospho-alpha-D-ribose 1-diphosphate (R01229, EC 2.4.2.22, 2.4.2.8). Catalysed by hypoxanthine phosphoribosyltransferase: LC20_04448; xanthine phosphoribosyltransferase: LC20_01298.
* Xanthine <=> Xanthosine 5'-phosphate. Xanthosine 5'-phosphate + Diphosphate <=> Xanthine + 5-Phospho-alpha-D-ribose 1-diphosphate (R02142, EC 2.4.2.22, 2.4.2.8). Catalysed by hypoxanthine phosphoribosyltransferase: LC20_04448; xanthine phosphoribosyltransferase: LC20_01298.
* Xanthosine 5'-phosphate <=> Xanthosine. Xanthosine 5'-phosphate + H2O <=> Xanthosine + Orthophosphate (R02719, EC 3.1.3.5). Catalysed by 5'-nucleotidase: LC20_01633; 5'/3'-nucleotidase: LC20_04390; 5'-nucleotidase / UDP-sugar diphosphatase: ushA.
* Xanthosine <=> Xanthine. Xanthosine + Orthophosphate <=> Xanthine + alpha-D-Ribose 1-phosphate (R02297, EC 2.4.2.1). Catalysed by purine-nucleoside phosphorylase: deoD; purine/pyrimidine-nucleoside phosphorylase: LC20_01322.
* dGTP <=> dGMP. dGTP + H2O <=> dGMP + Diphosphate (R01855, EC 3.6.1.-). Catalysed by XTP/dITP diphosphohydrolase: LC20_01022.
* dGTP <=> Deoxyguanosine. dGTP + H2O <=> Deoxyguanosine + Triphosphate (R01856, EC 3.1.5.1). Catalysed by dGTPase: LC20_04421.
* Deoxyguanosine <=> dGMP. dGMP + H2O <=> Deoxyguanosine + Orthophosphate (R01968, EC 3.1.3.5, 3.1.3.89). Catalysed by 5'-nucleotidase: LC20_01633; 5'/3'-nucleotidase: LC20_04390; 5'-nucleotidase: LC20_00463, LC20_03939; 5'-deoxynucleotidase: LC20_03700; 5'-nucleotidase / UDP-sugar diphosphatase: ushA.
* Deoxyguanosine <=> Guanine. Deoxyguanosine + Orthophosphate <=> Guanine + 2-Deoxy-D-ribose 1-phosphate (R01969, EC 2.4.2.1). Catalysed by purine-nucleoside phosphorylase: deoD.
* GTP <=> dGTP. GTP + Formate <=> dGTP + CO2 + H2O (R11633, EC 1.1.98.6). Catalysed by ribonucleoside-triphosphate reductase (formate): LC20_04696.
* Dihydrofolate <=> Folate. Dihydrofolate + NAD+ <=> Folate + NADH + H+ (R02235, EC 1.5.1.3). Catalysed by dihydrofolate reductase: LC20_04552.
* Folate <=> Tetrahydrofolate. Tetrahydrofolate + 2 NAD+ <=> Folate + 2 NADH + 2 H+ (R00937, EC 1.5.1.3). Catalysed by dihydrofolate reductase: LC20_04552.
* Tetrahydrofolate <=> 10-Formyltetrahydrofolate. 10-Formyltetrahydrofolate + H2O <=> Formate + Tetrahydrofolate (R00944, EC 3.5.1.10). Catalysed by formyltetrahydrofolate deformylase: purU (LC20_02534).
* Folinic acid <=> 5,10-Methenyltetrahydrofolate. ATP + Folinic acid + H+ <=> ADP + Orthophosphate + 5,10-Methenyltetrahydrofolate (R02301, EC 6.3.3.2). Catalysed by 5-formyltetrahydrofolate cyclo-ligase: LC20_00985.
* Tetrahydrofolate <=> 10-Formyltetrahydrofolate. L-Methionyl-tRNA + 10-Formyltetrahydrofolate <=> Tetrahydrofolate + N-Formylmethionyl-tRNA (R03940, EC 2.1.2.9). Catalysed by methionyl-tRNA formyltransferase: LC20_00368.
* Tetrahydrofolate <=> 5,10-Methenyltetrahydrofolate. 5'-Phosphoribosylglycinamide + 5,10-Methenyltetrahydrofolate + H2O <=> 5'-Phosphoribosyl-N-formylglycinamide + Tetrahydrofolate (R04326, EC 2.1.2.2). Catalysed by phosphoribosylglycinamide formyltransferase 1: LC20_04026.
* Folate <=> Tetrahydrofolate. Tetrahydrofolate + 2 NADP+ <=> Folate + 2 NADPH + 2 H+ (R00940, EC 1.5.1.3). Catalysed by dihydrofolate reductase: LC20_04552.
* Dihydrofolate <=> Folate. Dihydrofolate + NADP+ <=> Folate + NADPH + H+ (R02236, EC 1.5.1.3). Catalysed by dihydrofolate reductase: LC20_04552.
* L-Methionine <=> Methanethiol. O-Acetyl-L-homoserine + Methanethiol <=> L-Methionine + Acetate (R00651, EC 2.5.1.49). Catalysed by O-acetylhomoserine (thiol)-lyase: LC20_03204.
* Thiosulfate <=> Sulfite. Thiosulfate + Cyanide ion <=> Sulfite + Thiocyanate (R01931, EC 2.8.1.1). Catalysed by thiosulfate/3-mercaptopyruvate sulfurtransferase: LC20_01855, LC20_03974; thiosulfate sulfurtransferase: LC20_00246.
* P1,P4-Bis(5'-adenosyl)tetraphosphate <=> ADP. P1,P4-Bis(5'-adenosyl)tetraphosphate + H2O <=> 2 ADP (R00125, EC 3.6.1.41). Catalysed by bis(5'-nucleosyl)-tetraphosphatase (symmetrical): apaH (LC20_04551).
* AMP <=> Adenine. AMP + H2O <=> Adenine + D-Ribose 5-phosphate (R00182, EC 3.2.2.4). Catalysed by AMP nucleosidase: LC20_02740; pyrimidine/purine-5'-nucleotide nucleosidase: LC20_06890.
* Adenosine <=> Adenine. Adenosine + Orthophosphate <=> Adenine + alpha-D-Ribose 1-phosphate (R01561, EC 2.4.2.1). Catalysed by purine-nucleoside phosphorylase: deoD; purine-nucleoside/S-methyl-5'-thioadenosine phosphorylase / adenosine deaminase: LC20_04256; purine/pyrimidine-nucleoside phosphorylase: LC20_01322.
* AMP <=> Adenine. AMP + Diphosphate <=> Adenine + 5-Phospho-alpha-D-ribose 1-diphosphate (R00190, EC 2.4.2.7). Catalysed by adenine phosphoribosyltransferase: LC20_01446.
* ATP <=> AMP. ATP + H2O <=> AMP + Diphosphate (R00087, EC 3.6.1.9). Catalysed by nucleoside triphosphate diphosphatase: LC20_04415.
* ATP <=> 3',5'-Cyclic AMP. ATP <=> 3',5'-Cyclic AMP + Diphosphate (R00089, EC 4.6.1.1). Catalysed by adenylate cyclase, class 1: LC20_05054; adenylate cyclase, class 2: cyaB.
* 3',5'-Cyclic AMP <=> AMP. 3',5'-Cyclic AMP + H2O <=> AMP (R00191, EC 3.1.4.17, 3.1.4.53). Catalysed by 3',5'-cyclic-nucleotide phosphodiesterase: LC20_01666; 3',5'-cyclic-AMP phosphodiesterase: LC20_00796.
* dATP <=> dADP. dATP + Pyruvate <=> dADP + Phosphoenolpyruvate (R01138, EC 2.7.1.40). Catalysed by pyruvate kinase: pyk, LC20_02925.
* dADP <=> dAMP. ATP + dAMP <=> ADP + dADP (R01547, EC 2.7.4.3). Catalysed by adenylate kinase: LC20_01452.
* dAMP <=> Deoxyadenosine. dAMP + H2O <=> Deoxyadenosine + Orthophosphate (R02088, EC 3.1.3.5, 3.1.3.89). Catalysed by 5'-nucleotidase: LC20_01633; 5'/3'-nucleotidase: LC20_04390; 5'-nucleotidase: LC20_00463, LC20_03939; 5'-deoxynucleotidase: LC20_03700; 5'-nucleotidase / UDP-sugar diphosphatase: ushA.
* Deoxyadenosine <=> Deoxyinosine. Deoxyadenosine + H2O <=> Deoxyinosine + Ammonia (R02556, EC 3.5.4.4). Catalysed by adenosine deaminase: LC20_02685.
* Deoxyadenosine <=> Adenine. Deoxyadenosine + Orthophosphate <=> Adenine + 2-Deoxy-D-ribose 1-phosphate (R02557, EC 2.4.2.1). Catalysed by purine-nucleoside phosphorylase: deoD.
* ATP <=> dATP. ATP + Formate <=> dATP + CO2 + H2O (R11634, EC 1.1.98.6). Catalysed by ribonucleoside-triphosphate reductase (formate): LC20_04696.
* Dimethyl sulfide <=> Dimethyl sulfoxide. Dimethyl sulfide + Menaquinone + H2O <=> Dimethyl sulfoxide + Menaquinol (R09501, EC 1.8.5.3). Catalysed by anaerobic dimethyl sulfoxide reductase subunit A: LC20_03833, LC20_04300; anaerobic dimethyl sulfoxide reductase subunit B: dmsB (LC20_03835), dmsB (LC20_04299); anaerobic dimethyl sulfoxide reductase subunit C: LC20_04298, LC20_08310.
* Methanethiol <=> Dimethyl sulfide. S-Adenosyl-L-methionine + Methanethiol <=> S-Adenosyl-L-homocysteine + Dimethyl sulfide (R11546, EC 2.1.1.334). Catalysed by methanethiol S-methyltransferase: LC20_02693.
* L-Methionine <=> L-Methionine S-oxide. L-Methionine + Thioredoxin disulfide + H2O <=> L-Methionine S-oxide + Thioredoxin (R02025, EC 1.8.4.14). Catalysed by L-methionine (R)-S-oxide reductase: LC20_03028.
* Cob(I)yrinate a,c diamide <=> Adenosyl cobyrinate a,c diamide. Cob(I)yrinate a,c diamide + ATP <=> Adenosyl cobyrinate a,c diamide + Triphosphate (R05220, EC 2.5.1.17). Catalysed by cob(I)alamin adenosyltransferase: cobO.
* 1-(5'-Phosphoribosyl)-5-amino-4-imidazolecarboxamide <=> 5-Amino-4-imidazolecarboxyamide. 1-(5'-Phosphoribosyl)-5-amino-4-imidazolecarboxamide + Diphosphate <=> 5-Amino-4-imidazolecarboxyamide + 5-Phospho-alpha-D-ribose 1-diphosphate (R04378, EC 2.4.2.7). Catalysed by adenine phosphoribosyltransferase: LC20_01446.
* IMP <=> Inosine. ATP + Inosine <=> ADP + IMP (R01131, EC 2.7.1.73). Catalysed by inosine kinase: LC20_01465.
* Hypoxanthine <=> Deoxyinosine. Deoxyinosine + Orthophosphate <=> Hypoxanthine + 2-Deoxy-D-ribose 1-phosphate (R02748, EC 2.4.2.1). Catalysed by purine-nucleoside phosphorylase: deoD.
* IMP <=> Hypoxanthine. IMP + Diphosphate <=> Hypoxanthine + 5-Phospho-alpha-D-ribose 1-diphosphate (R01132, EC 2.4.2.8). Catalysed by hypoxanthine phosphoribosyltransferase: LC20_04448.
* IMP <=> GMP. IMP + Ammonia + NADP+ <=> GMP + NADPH + H+ (R01134, EC 1.7.1.7). Catalysed by GMP reductase: LC20_04488.
* Dimethylallyl diphosphate <=> tRNA containing 6-isopentenyladenosine. Dimethylallyl diphosphate + tRNA adenine <=> Diphosphate + tRNA containing 6-isopentenyladenosine (R01122, EC 2.5.1.75). Catalysed by tRNA dimethylallyltransferase: LC20_04804.
* 3-Methyl-2-oxobutanoic acid <=> L-Valine. L-Valine + Pyruvate <=> 3-Methyl-2-oxobutanoic acid + L-Alanine (R01215, EC 2.6.1.66). Catalysed by valine--pyruvate aminotransferase: LC20_00021; alanine-synthesizing transaminase: LC20_03699.
* 2-Oxobutanoate <=> Propanoyl-CoA. 2-Oxobutanoate + CoA <=> Propanoyl-CoA + Formate (R06987, EC 2.3.1.54). Catalysed by formate C-acetyltransferase: pflB.
* alpha-D-Glucose <=> D-Fructose (R00878, EC 5.3.1.5). Catalysed by xylose isomerase: xylA (LC20_00058).
* D-Fructose <=> D-Fructose 6-phosphate. ATP + D-Fructose <=> ADP + D-Fructose 6-phosphate (R00760, EC 2.7.1.4). Catalysed by fructokinase: LC20_00096, LC20_01326.
* D-Fructose 1-phosphate <=> Glycerone phosphate. D-Fructose 1-phosphate <=> Glycerone phosphate + D-Glyceraldehyde (R02568, EC 4.1.2.13). Catalysed by fructose-bisphosphate aldolase, class II: LC20_00993.
* D-Fructose 1-phosphate <=> D-Fructose 1,6-bisphosphate. ATP + D-Fructose 1-phosphate <=> ADP + D-Fructose 1,6-bisphosphate (R13203, EC 2.7.1.56). Catalysed by 1-phosphofructokinase: LC20_03580.
* D-Mannose <=> D-Mannose 6-phosphate. Protein N(pi)-phospho-L-histidine + D-Mannose <=> Protein histidine + D-Mannose 6-phosphate (R02630, EC 2.7.1.191). Catalysed by mannose PTS system EIIAB component: LC20_03156; mannose PTS system EIIC component: LC20_03157; mannose PTS system EIID component: LC20_03158.
* D-Fructose <=> D-Fructose 1-phosphate. Protein N(pi)-phospho-L-histidine + D-Fructose <=> Protein histidine + D-Fructose 1-phosphate (R03232, EC 2.7.1.202). Catalysed by fructose PTS system EIIBC or EIIC component: LC20_03579.
* alpha-D-Glucose <=> beta-D-Glucose (R01602, EC 5.1.3.3). Catalysed by aldose 1-epimerase: galM.
* alpha-D-Glucose 6-phosphate <=> alpha-D-Glucose. Protein N(pi)-phospho-L-histidine + D-Glucose <=> Protein histidine + alpha-D-Glucose 6-phosphate (R02738, EC 2.7.1.199). Catalysed by sugar PTS system EIIA component: LC20_03949; glucose PTS system EIICB or EIICBA component: LC20_03336; maltose/glucose PTS system EIICB component: LC20_02687.
* CTP <=> CMP. CTP + H2O <=> CMP + Diphosphate (R00515, EC 3.6.1.65, 3.6.1.9, 3.6.1.-). Catalysed by nucleoside triphosphate diphosphatase: LC20_04415; nucleoside triphosphate pyrophosphatase: LC20_00602; (d)CTP diphosphatase: LC20_02530.
* CMP <=> Cytosine. CMP + H2O <=> Cytosine + D-Ribose 5-phosphate (R00510, EC 3.2.2.10). Catalysed by pyrimidine/purine-5'-nucleotide nucleosidase: LC20_06890.
* CMP <=> Cytidine. CMP + H2O <=> Cytidine + Orthophosphate (R00511, EC 3.1.3.5, 3.1.3.-). Catalysed by 5'-nucleotidase: LC20_01633; 5'/3'-nucleotidase: LC20_04390; pyrimidine 5'-nucleotidase: LC20_02770; 5'-nucleotidase / UDP-sugar diphosphatase: ushA.
* Cytidine <=> Uridine. Cytidine + H2O <=> Uridine + Ammonia (R01878, EC 3.5.4.5). Catalysed by cytidine deaminase: LC20_01952.
* Uridine <=> Uracil. Uridine + H2O <=> Uracil + D-Ribose (R01080, EC 3.2.2.3, 3.2.2.8). Catalysed by pyrimidine-specific ribonucleoside hydrolase: LC20_01615.
* Uracil <=> Cytosine. Cytosine + H2O <=> Uracil + Ammonia (R00974, EC 3.5.4.1). Catalysed by cytosine/creatinine deaminase: LC20_00290.
* Uracil <=> Pseudouridine 5'-phosphate. Uracil + D-Ribose 5-phosphate <=> Pseudouridine 5'-phosphate + H2O (R01055, EC 4.2.1.70). Catalysed by pseudouridylate synthase: LC20_01305.
* Cytidine <=> Cytosine. Cytidine + H2O <=> Cytosine + D-Ribose (R02137, EC 3.2.2.8). Catalysed by pyrimidine-specific ribonucleoside hydrolase: LC20_01615.
* Cytidine <=> Cytosine. Cytidine + Orthophosphate <=> Cytosine + alpha-D-Ribose 1-phosphate (R02296, EC 2.4.2.2). Catalysed by purine/pyrimidine-nucleoside phosphorylase: LC20_01322.
* CMP <=> Cytidine. ATP + Cytidine <=> ADP + CMP (R00513, EC 2.7.1.48). Catalysed by uridine kinase: LC20_01963.
* CMP <=> Cytidine. UTP + Cytidine <=> UDP + CMP (R00516). Catalysed by uridine kinase: LC20_01963.
* CMP <=> Cytidine. GTP + Cytidine <=> GDP + CMP (R00517, EC 2.7.1.48). Catalysed by uridine kinase: LC20_01963.
* CMP <=> Cytidine. dATP + Cytidine <=> dADP + CMP (R01548). Catalysed by uridine kinase: LC20_01963.
* CMP <=> Cytidine. dGTP + Cytidine <=> dGDP + CMP (R02091). Catalysed by uridine kinase: LC20_01963.
* CMP <=> Cytidine. dCTP + Cytidine <=> dCDP + CMP (R02371). Catalysed by uridine kinase: LC20_01963.
* CMP <=> Cytidine. dUTP + Cytidine <=> dUDP + CMP (R02372). Catalysed by uridine kinase: LC20_01963.
* CDP <=> CMP. ATP + CMP <=> ADP + CDP (R00512, EC 2.7.4.25). Catalysed by CMP/dCMP kinase: LC20_03475.
* dCTP <=> dCMP. dCTP + H2O <=> dCMP + Diphosphate (R01668, EC 3.6.1.65). Catalysed by (d)CTP diphosphatase: LC20_02530.
* dCTP <=> dUTP. dCTP + H2O <=> dUTP + Ammonia (R02325, EC 3.5.4.13). Catalysed by dCTP deaminase: LC20_01964.
* dUDP <=> dUMP. ATP + dUMP <=> ADP + dUDP (R02098, EC 2.7.4.9). Catalysed by dTMP kinase: LC20_03341.
* dUTP <=> UTP. UTP + Formate <=> dUTP + CO2 + H2O (R11635, EC 1.1.98.6). Catalysed by ribonucleoside-triphosphate reductase (formate): LC20_04696.
* CTP <=> dCTP. CTP + Formate <=> dCTP + CO2 + H2O (R11636, EC 1.1.98.6). Catalysed by ribonucleoside-triphosphate reductase (formate): LC20_04696.
* L-Serine <=> D-Serine (R00589, EC 5.1.1.10). Catalysed by amino-acid racemase: LC20_03756.
* D-Serine <=> Pyruvate. D-Serine <=> Pyruvate + Ammonia (R00221, EC 4.3.1.18). Catalysed by D-serine dehydratase: LC20_04347.
* L-Serine <=> Dehydroalanine. L-Serine <=> Dehydroalanine + H2O (R00590, EC 4.3.1.17). Catalysed by L-serine dehydratase: LC20_03150, LC20_03553.
* L-Serine <=> L-Cysteine. L-Serine + Hydrogen sulfide <=> L-Cysteine + H2O (R00891, EC 4.2.1.22). Catalysed by cystathionine beta-synthase: LC20_03556.
* L-Serine <=> 5,10-Methylenetetrahydromethanopterin. L-Serine + 5,6,7,8-Tetrahydromethanopterin <=> 5,10-Methylenetetrahydromethanopterin + Glycine + H2O (R09099, EC 2.1.2.1). Catalysed by glycine hydroxymethyltransferase: LC20_04120.
* D-Glycerate <=> 2-Hydroxy-3-oxopropanoate. D-Glycerate + NAD+ <=> 2-Hydroxy-3-oxopropanoate + NADH + H+ (R01745, EC 1.1.1.60). Catalysed by 2-hydroxy-3-oxopropionate reductase: LC20_04846.
* D-Glycerate <=> 2-Hydroxy-3-oxopropanoate. D-Glycerate + NADP+ <=> 2-Hydroxy-3-oxopropanoate + NADPH + H+ (R01747, EC 1.1.1.60). Catalysed by 2-hydroxy-3-oxopropionate reductase: LC20_04846.
* Chitobiose <=> N-Acetyl-D-glucosamine. Chitobiose + H2O <=> 2 N-Acetyl-D-glucosamine (R00022, EC 3.2.1.52). Catalysed by beta-N-acetylhexosaminidase: LC20_00855, LC20_03328; hexosaminidase: LC20_01642.
* Uroporphyrinogen I <=> Coproporphyrinogen I. Uroporphyrinogen I <=> Coproporphyrinogen I + 4 CO2 (R04972, EC 4.1.1.37). Catalysed by uroporphyrinogen decarboxylase: LC20_04932.
* Heme <=> Heme O. Heme + H2O + trans,trans-Farnesyl diphosphate <=> Heme O + Diphosphate (R07411, EC 2.5.1.141). Catalysed by heme o synthase: LC20_01375.
* Hydroxyproline <=> L-1-Pyrroline-3-hydroxy-5-carboxylate. Hydroxyproline + NAD+ <=> L-1-Pyrroline-3-hydroxy-5-carboxylate + NADH + H+ (R03291, EC 1.5.1.2). Catalysed by pyrroline-5-carboxylate reductase: LC20_01019.
* Hydroxyproline <=> L-1-Pyrroline-3-hydroxy-5-carboxylate. Hydroxyproline + NADP+ <=> L-1-Pyrroline-3-hydroxy-5-carboxylate + NADPH + H+ (R03293, EC 1.5.1.2). Catalysed by pyrroline-5-carboxylate reductase: LC20_01019.
* alpha-D-Ribose 1-phosphate <=> D-Ribose 5-phosphate (R01057, EC 5.4.2.2, 5.4.2.7). Catalysed by phosphoglucomutase: LC20_01651; phosphopentomutase: LC20_01434, deoB (LC20_04603).
* UMP <=> UTP. UTP + H2O <=> UMP + Diphosphate (R00662, EC 3.6.1.9, 3.6.1.-). Catalysed by nucleoside triphosphate diphosphatase: LC20_04415; nucleoside triphosphate pyrophosphatase: LC20_00602; UTP pyrophosphatase: LC20_00872.
* UMP <=> Uridine. UMP + H2O <=> Uridine + Orthophosphate (R00963, EC 3.1.3.5, 3.1.3.-). Catalysed by 5'-nucleotidase: LC20_01633; 5'/3'-nucleotidase: LC20_04390; pyrimidine 5'-nucleotidase: LC20_02770; 5'-nucleotidase / UDP-sugar diphosphatase: ushA.
* UMP <=> Uracil. UMP + Diphosphate <=> Uracil + 5-Phospho-alpha-D-ribose 1-diphosphate (R00966, EC 2.4.2.9). Catalysed by uracil phosphoribosyltransferase: LC20_04023.
* UMP <=> Uridine. UTP + Uridine <=> UDP + UMP (R00967). Catalysed by uridine kinase: LC20_01963.
* UMP <=> Uridine. GTP + Uridine <=> GDP + UMP (R00968, EC 2.7.1.48). Catalysed by uridine kinase: LC20_01963.
* UMP <=> Uridine. ITP + Uridine <=> IDP + UMP (R00970). Catalysed by uridine kinase: LC20_01963.
* UMP <=> Uridine. dGTP + Uridine <=> dGDP + UMP (R01880). Catalysed by uridine kinase: LC20_01963.
* UMP <=> Uridine. dTTP + Uridine <=> dTDP + UMP (R02097). Catalysed by uridine kinase: LC20_01963.
* UMP <=> Uridine. dCTP + Uridine <=> dCDP + UMP (R02327). Catalysed by uridine kinase: LC20_01963.
* UMP <=> Uridine. dUTP + Uridine <=> dUDP + UMP (R02332). Catalysed by uridine kinase: LC20_01963.
* UMP <=> Uracil. UMP + H2O <=> Uracil + D-Ribose 5-phosphate (R12955, EC 3.2.2.10). Catalysed by pyrimidine/purine-5'-nucleotide nucleosidase: LC20_06890.
* Riboflavin <=> FMN. FMN + H2O <=> Riboflavin + Orthophosphate (R00548, EC 3.1.3.102, 3.1.3.2). Catalysed by 4-phytase / acid phosphatase: LC20_02112; FMN hydrolase / 5-amino-6-(5-phospho-D-ribitylamino)uracil phosphatase: LC20_02296; FMN hydrolase / 5-amino-6-(5-phospho-D-ribitylamino)uracil phosphatase: LC20_05048.
* Thiamin diphosphate <=> Thiamin monophosphate. Thiamin diphosphate + H2O <=> Thiamin monophosphate + Orthophosphate (R00615, EC 3.6.1.-). Catalysed by ribosome biogenesis GTPase / thiamine phosphate phosphatase: LC20_04814.
* Thiamin diphosphate <=> Thiamin triphosphate. Thiamin diphosphate + ADP <=> Thiamin triphosphate + AMP (R11319, EC 2.7.4.3). Catalysed by adenylate kinase: LC20_01452.
* 1-Phosphatidyl-D-myo-inositol <=> Inositol 1-phosphate. 1-Phosphatidyl-D-myo-inositol + H2O <=> Inositol 1-phosphate + 1,2-Diacyl-sn-glycerol (R03332, EC 4.6.1.13). Catalysed by 1-phosphatidylinositol phosphodiesterase: LC20_07820.
* Inositol 1-phosphate <=> myo-Inositol. Inositol 1-phosphate + H2O <=> myo-Inositol + Orthophosphate (R01185, EC 3.1.3.25). Catalysed by myo-inositol-1(or 4)-monophosphatase: LC20_04113.
* myo-Inositol <=> 2,4,6/3,5-Pentahydroxycyclohexanone. myo-Inositol + NAD+ <=> 2,4,6/3,5-Pentahydroxycyclohexanone + NADH + H+ (R01183, EC 1.1.1.18). Catalysed by myo-inositol 2-dehydrogenase / D-chiro-inositol 1-dehydrogenase: LC20_00217.
* 2,4,6/3,5-Pentahydroxycyclohexanone <=> 3D-3,5/4-Trihydroxycyclohexane-1,2-dione. 2,4,6/3,5-Pentahydroxycyclohexanone <=> 3D-3,5/4-Trihydroxycyclohexane-1,2-dione + H2O (R02782, EC 4.2.1.44). Catalysed by inosose dehydratase: iolE (LC20_00218).
* 3D-3,5/4-Trihydroxycyclohexane-1,2-dione <=> 5-Deoxy-D-glucuronate. 3D-3,5/4-Trihydroxycyclohexane-1,2-dione + H2O <=> 5-Deoxy-D-glucuronate (R08603, EC 3.7.1.22). Catalysed by 3D-(3,5/4)-trihydroxycyclohexane-1,2-dione acylhydrolase (decyclizing): iolD (LC20_06350).
* Menaquinone <=> Menaquinol. Menaquinone + H+ + NADH <=> Menaquinol + NAD+ (R02964, EC 1.6.5.2). Catalysed by NAD(P)H dehydrogenase (quinone): LC20_02215; NAD(P)H dehydrogenase (quinone): LC20_03203.
* 2-Polyprenyl-6-methoxyphenol <=> 2-Polyprenyl-6-methoxy-1,4-benzoquinone. 2-Polyprenyl-6-methoxyphenol + Oxygen <=> 2-Polyprenyl-6-methoxy-1,4-benzoquinone + H2O (R08773, EC 1.14.13.-). Catalysed by 2-octaprenyl-6-methoxyphenol hydroxylase: LC20_00981.
* 2-Polyprenyl-6-methoxy-1,4-benzoquinone <=> 2-Polyprenyl-3-methyl-6-methoxy-1,4-benzoquinone. 2-Polyprenyl-6-methoxy-1,4-benzoquinone + S-Adenosyl-L-methionine <=> 2-Polyprenyl-3-methyl-6-methoxy-1,4-benzoquinone + S-Adenosyl-L-homocysteine (R08774). Catalysed by demethylmenaquinone methyltransferase / 2-methoxy-6-polyprenyl-1,4-benzoquinol methylase: LC20_04979.
* 2-Polyprenyl-3-methyl-6-methoxy-1,4-benzoquinone <=> 2-Polyprenyl-3-methyl-5-hydroxy-6-methoxy-1,4-benzoquinone. 2-Polyprenyl-3-methyl-6-methoxy-1,4-benzoquinone + Reduced acceptor + Oxygen <=> 2-Polyprenyl-3-methyl-5-hydroxy-6-methoxy-1,4-benzoquinone + Acceptor + H2O (R08775, EC 1.14.13.-). Catalysed by 3-demethoxyubiquinol 3-hydroxylase: ubiF.
* Links Ubiquinol and Ubiquinone. 2 Ubiquinol + Oxygen + 4 H+ <=> 2 Ubiquinone + 2 H2O + 4 H+ (R11325, EC 7.1.1.7). Catalysed by cytochrome bd ubiquinol oxidase subunit I: LC20_01688, LC20_02341; cytochrome bd ubiquinol oxidase subunit II: cydB (LC20_01689), cydB (LC20_02340).
* Links Ubiquinol and Ubiquinone. 2 Ubiquinol + Oxygen + 8 H+ <=> 2 Ubiquinone + 2 H2O + 8 H+ (R11335, EC 7.1.1.3). Catalysed by cytochrome o ubiquinol oxidase subunit II: LC20_01379; cytochrome o ubiquinol oxidase subunit I: LC20_01378.
* meso-2,6-Diaminoheptanedioate <=> UDP-N-acetylmuramoyl-L-alanyl-gamma-D-glutamyl-meso-2,6-diaminopimelate. ATP + UDP-N-acetylmuramoyl-L-alanyl-D-glutamate + meso-2,6-Diaminoheptanedioate <=> ADP + Orthophosphate + UDP-N-acetylmuramoyl-L-alanyl-gamma-D-glutamyl-meso-2,6-diaminopimelate (R02788, EC 6.3.2.13). Catalysed by UDP-N-acetylmuramoyl-L-alanyl-D-glutamate--2,6-diaminopimelate ligase: LC20_04509.
* UDP-N-acetylmuramoyl-L-alanyl-gamma-D-glutamyl-meso-2,6-diaminopimelate <=> UDP-N-acetylmuramoyl-L-alanyl-D-glutamyl-6-carboxy-L-lysyl-D-alanyl-D-alanine. ATP + UDP-N-acetylmuramoyl-L-alanyl-gamma-D-glutamyl-meso-2,6-diaminopimelate + D-Alanyl-D-alanine <=> ADP + Orthophosphate + UDP-N-acetylmuramoyl-L-alanyl-D-glutamyl-6-carboxy-L-lysyl-D-alanyl-D-alanine (R04617, EC 6.3.2.10). Catalysed by UDP-N-acetylmuramoyl-tripeptide--D-alanyl-D-alanine ligase: LC20_04508.
* UDP-N-acetylmuramoyl-L-alanyl-D-glutamyl-6-carboxy-L-lysyl-D-alanyl-D-alanine <=> Undecaprenyl-diphospho-N-acetylmuramoyl-L-alanyl-D-glutamyl-meso-2,6-diaminopimeloyl-D-alanyl-D-alanine. UDP-N-acetylmuramoyl-L-alanyl-D-glutamyl-6-carboxy-L-lysyl-D-alanyl-D-alanine + di-trans,poly-cis-Undecaprenyl phosphate <=> UMP + Undecaprenyl-diphospho-N-acetylmuramoyl-L-alanyl-D-glutamyl-meso-2,6-diaminopimeloyl-D-alanyl-D-alanine (R05630, EC 2.7.8.13). Catalysed by phospho-N-acetylmuramoyl-pentapeptide-transferase: LC20_04507.
* Undecaprenyl-diphospho-N-acetylmuramoyl-L-alanyl-D-glutamyl-meso-2,6-diaminopimeloyl-D-alanyl-D-alanine <=> Undecaprenyl-diphospho-N-acetylmuramoyl-(N-acetylglucosamine)-L-alanyl-D-glutamyl-meso-2,6-diaminopimeloyl-D-alanyl-D-alanine. Undecaprenyl-diphospho-N-acetylmuramoyl-L-alanyl-D-glutamyl-meso-2,6-diaminopimeloyl-D-alanyl-D-alanine + UDP-N-acetyl-alpha-D-glucosamine <=> Undecaprenyl-diphospho-N-acetylmuramoyl-(N-acetylglucosamine)-L-alanyl-D-glutamyl-meso-2,6-diaminopimeloyl-D-alanyl-D-alanine + UDP (R05032, EC 2.4.1.227). Catalysed by UDP-N-acetylglucosamine--N-acetylmuramyl-(pentapeptide) pyrophosphoryl-undecaprenol N-acetylglucosamine transferase: murG (LC20_04504).

Name of this pathway: Metabolic pathways - Yersinia hibernica LC20
KEGG pathway yel01100
